One subsystem of AGORA2 Escherichia coli O157 H7 str EC4042, a genome-scale metabolic model of Escherichia coli O157 H7 str EC4042, version 2.01: 20 reactions and 20 genes.

reaction | equation | compartment | EC | gene rule | PMID
Methyltransferase | 5 Methyltetrahydropteroyltri L glutamate + S-Adenosyl-L-homocysteine + H+ ⇌ S-Adenosyl-L-methionine + Tetrahydropteroyltri L glutamate | cytosol | 2.1.1.- | ECH74042_RS10470 | -
S-adenosylhomocysteine nucleosidase reversible | S-Adenosyl-L-homocysteine + H2O ⇌ Adenine + S-Ribosyl-L-homocysteine | cytosol | 3.2.2.9 | ECH74042_RS06945 and ECH74042_RS06945 | -
S-ribosylhomocysteine cleavage enzyme | S-Ribosyl-L-homocysteine → 4,5-dihydroxy-2,3-pentanedione + L-homocysteine | cytosol | 4.4.1.21 | ECH74042_RS16165 | -
Cystathionine Beta-Synthase | L-homocysteine + L-serine → L-cystathionine + H2O | cytosol | 4.2.1.22 | 444449.5.1770_5.peg or 444449.5.1776_7.peg | -
cystathionine b-lyase | L-cystathionine + H2O → L-homocysteine + Ammonium + Pyruvate | cytosol | 4.4.1.8 | ECH74042_RS14625 | -
Methionine Synthase | 5-Methyltetrahydrofolate + L-homocysteine → H+ + L-methionine + 5,6,7,8-Tetrahydrofolate | cytosol | 2.1.1.13 | 444449.5.3502.peg | -
Methionine Adenosyltransferase | ATP + H2O + L-methionine → S-Adenosyl-L-methionine + phosphate + Diphosphate | cytosol | 2.5.1.6 | ECH74042_RS14915 | -
L-methionine-S-oxide reductase, reversible | L-Methionine Sulfoxide + Reduced thioredoxin ⇌ H2O + L-methionine + Oxidized thioredoxin | cytosol | 1.8.4.13, 1.8.4.14 | ECH74042_RS08415 | -
cysteine synthase (Thiosulfate) | O-Acetyl-L-serine + Reduced thioredoxin + thiosulfate(2-) ⇌ Acetate + L-cysteine + H+ + Sulfite + Oxidized thioredoxin | cytosol | 2.5.1.47 | ECH74042_RS17410 | -
Cysteine Desulfhydrase | L-cysteine + H2O → Hydrogen sulfide + Ammonium + Pyruvate | cytosol | 4.4.1.1 | ECH74042_RS14625 | -
cysteine synthase | O-Acetyl-L-serine + Hydrogen sulfide → Acetate + L-cysteine + H+ | cytosol | 2.5.1.47 | 444449.5.1770_5.peg or 444449.5.1776_7.peg | -
O-Acetyl-L-homoserine succinate-lyase (adding cysteine) | O-Acetyl-L-homoserine + L-cysteine → Acetate + L-cystathionine + H+ | cytosol | 2.5.1.48 | 444449.5.3430.peg | -
O-succinylhomoserine lyase reversible | L-cysteine + O-Succinyl-L-homoserine ⇌ L-cystathionine + H+ + Succinate | cytosol | 4.2.99.9 | ECH74042_RS09910 | -
O-succinylhomoserine lyase (elimination), reversible | H2O + O-Succinyl-L-homoserine ⇌ 2-Oxobutanoate + H+ + Ammonium + Succinate | cytosol | 4.2.99.9 | ECH74042_RS09910 | -
5 methyltetrahydropteroyltriglutamate homocysteine S methyltransferase | 5 Methyltetrahydropteroyltri L glutamate + L-homocysteine → L-methionine + Tetrahydropteroyltri L glutamate | cytosol | 2.1.1.14 | 444449.5.3306_18.peg | -
homoserine O-succinyltransferase | L-homoserine + Succinyl-CoA → CoA + O-Succinyl-L-homoserine | cytosol | 2.3.1.46 | 444449.5.3495.peg | -
RE3009C | Phosphoadenosine phosphosulfate + Reduced thioredoxin → 2 H+ + adenosine 3,5-bismonophosphate(4-) + Sulfite + Oxidized thioredoxin | cytosol | - | unknown gene and ECH74042_RS15810 | -
Serine acetyltransferase (EC 2.3.1.30) | Acetyl-CoA + L-serine → O-Acetyl-L-serine + CoA | cytosol | 2.3.1.30 | 444449.5.3039_1.peg or 444449.5.5199_4.peg | -
2-keto-4-methylthiobutyrate transamination | 2-keto-4-methylthiobutyrate + L-glutamate → 2-Oxoglutarate + L-methionine | cytosol | 2.6.1.5, 2.6.1.57 | ECH74042_RS01070 | -
L-Serine Ammonia-Lyase Ec:4.3.1.17 | L-serine → Ammonium + Pyruvate | cytosol | 4.3.1.17 | (ECH74042_RS14135 or ECH74042_RS15645) and (ECH74042_RS14135 or ECH74042_RS15645) | -

Genes: ECH74042_RS10470, ECH74042_RS06945, ECH74042_RS14625, 444449.5.1770_5.peg, 444449.5.1776_7.peg, ECH74042_RS17410, 444449.5.3495.peg, ECH74042_RS14915, 444449.5.3430.peg, 444449.5.3502.peg, ECH74042_RS08415, 444449.5.3306_18.peg, ECH74042_RS15810, ECH74042_RS16165, 444449.5.3039_1.peg, 444449.5.5199_4.peg, ECH74042_RS09910, ECH74042_RS01070, ECH74042_RS14135, ECH74042_RS15645

Subsystem: Methionine and cysteine metabolism